GCA_001025215.1 (dienerlab/2026_strain_course): itaconate degradation
Organism: an organism or community that the file does not name
4 reactions and 2 genes.

1. Succinate:CoA ligase (GDP-forming) (rxn00306_c0), EC 6.2.1.4
   CoA + GTP + Succinate → Phosphate + GDP + Succinyl-CoA  (cytosol)
   Genes: AP012330_1_964 and AP012330_1_965

2. Succinate:CoA ligase (IDP-forming) (rxn00520_c0), EC 6.2.1.4
   CoA + Succinate + ITP → Phosphate + Succinyl-CoA + IDP  (cytosol)
   Genes: AP012330_1_964 and AP012330_1_965

3. Itaconate:CoA ligase (IDP-forming) (rxn01733_c0), EC 6.2.1.4
   H+ + CoA + ITP + Itaconate ⇌ Phosphate + IDP + Itaconyl-CoA  (cytosol)
   Genes: AP012330_1_964 and AP012330_1_965

4. Itaconate:CoA ligase (GDP-forming) (rxn01732_c0), EC 6.2.1.4
   H+ + CoA + GTP + Itaconate ⇌ Phosphate + GDP + Itaconyl-CoA  (cytosol)
   Genes: AP012330_1_964 and AP012330_1_965

Genes: AP012330_1_964, AP012330_1_965